1263835.4 (emmamglass/Bacterial_Pathogens_GENRE_Database): Exchange and demand reactions
Organism: Mycoplasmoides pneumoniae MAC
48 reactions.

Boundary reactions, extracellular, both ways: Dethiobiotin; hexacosanoate; FADH2; Fe2+; L-Histidine; Glycerophosphoglycerol; 3MOP; Oxidized glutathione; Na+; Sulfite; Mg; Episterol; K+; PRPP; L-met-L-ala; Squalene 2,3-oxide; Co3+; Mn2+; Ca2+; N2; 3-Methyl-2-oxobutanoate; TPP; H+; methymenaquinol 7; L-Alanine; L-Arginine; L-Asparagine; L-Aspartate; L-Cysteine; L-Glutamine; L-Glutamate; Glycine; L-Isoleucine; L-Leucine; L-Lysine; L-Methionine; L-Phenylalanine; L-Proline; L-Serine; L-Threonine; L-Tryptophan; L-Tyrosine; L-Valine; D-Glucose; Co2+; Cl-; Histidine.

Boundary reactions, cytosol, leaves the system: Biomass.